A KEGG organism pathway
Organism: Hylobates moloch (silvery gibbon) (Eukaryotes > Animals > Mammals > Primates)
Projected from a reference pathway through KEGG orthologs, so not all of it need apply to this organism.

Reaction sequence 1
(1) Oxaloacetate + Acetyl-CoA => Citrate. Citrate + CoA <=> Acetyl-CoA + H2O + Oxaloacetate (R00351, EC 2.3.3.1). Catalysed by citrate synthase: CS (116480914).
(2) Citrate => Isocitrate. Citrate <=> cis-Aconitate + H2O (R01325, EC 4.2.1.3). Catalysed by aconitate hydratase: ACO2 (116458932), ACO1 (116475113). Then: Isocitrate <=> cis-Aconitate + H2O (R01900, EC 4.2.1.3). Catalysed by aconitate hydratase: ACO2, ACO1. Alternatively: Citrate <=> Isocitrate (R01324, EC 4.2.1.3). Catalysed by aconitate hydratase: ACO2, ACO1.
(3) Isocitrate => 2-Oxoglutarate. Isocitrate + NADP+ <=> Oxalosuccinate + NADPH + H+ (R01899, EC 1.1.1.42). Catalysed by isocitrate dehydrogenase: 116471056, IDH2 (116482478), IDH1 (116810376). Then: Oxalosuccinate <=> 2-Oxoglutarate + CO2 (R00268, EC 1.1.1.42). Catalysed by isocitrate dehydrogenase: 116471056, IDH2, IDH1. Alternatively: Isocitrate + NADP+ <=> 2-Oxoglutarate + CO2 + NADPH + H+ (R00267, EC 1.1.1.42). Catalysed by isocitrate dehydrogenase: 116471056, IDH2, IDH1. Alternatively: Isocitrate + NAD+ <=> 2-Oxoglutarate + CO2 + NADH + H+ (R00709, EC 1.1.1.41). Catalysed by isocitrate dehydrogenase (NAD+): IDH3B (116461216), 116476429, IDH3A (116482601), IDH3G (116812180).

Further reactions
- 3-Methyl-2-oxobutanoic acid <=> L-Valine. L-Valine + 2-Oxoglutarate <=> 3-Methyl-2-oxobutanoic acid + L-Glutamate (R01214, EC 2.6.1.42). Catalysed by branched-chain amino acid aminotransferase: BCAT1 (116472780), BCAT2 (116478232).
- (S)-3-Methyl-2-oxopentanoic acid <=> L-Isoleucine. L-Isoleucine + 2-Oxoglutarate <=> (S)-3-Methyl-2-oxopentanoic acid + L-Glutamate (R02199, EC 2.6.1.42). Catalysed by branched-chain amino acid aminotransferase: BCAT1, BCAT2.
- L-Glutamate => N-Acetyl-L-glutamate. Acetyl-CoA + L-Glutamate <=> CoA + N-Acetyl-L-glutamate (R00259, EC 2.3.1.1). Catalysed by N-acetylglutamate synthase: NAGS (116474925).
- N-Acetylornithine => L-Ornithine. N-Acetylornithine + H2O <=> Acetate + L-Ornithine (R00669, EC 3.5.1.14). Catalysed by aminoacylase: ACY1 (116473414).
- 2-Oxoglutarate <=> L-Glutamate. L-Alanine + 2-Oxoglutarate <=> Pyruvate + L-Glutamate (R00258, EC 2.6.1.2). Catalysed by alanine transaminase: GPT2 (116471223), GPT (116813715).
- Links 2-Oxoglutarate + L-Phenylalanine and L-Glutamate + Phenylpyruvate. L-Phenylalanine + 2-Oxoglutarate <=> Phenylpyruvate + L-Glutamate (R00694, EC 2.6.1.1). Catalysed by aspartate aminotransferase, cytoplasmic: GOT1 (116456108), GOT1L1 (116461927); aspartate aminotransferase, mitochondrial: GOT2 (116471334).
- Links 2-Oxoglutarate + L-Tyrosine and L-Glutamate + 3-(4-Hydroxyphenyl)pyruvate. L-Tyrosine + 2-Oxoglutarate <=> 3-(4-Hydroxyphenyl)pyruvate + L-Glutamate (R00734, EC 2.6.1.1). Catalysed by aspartate aminotransferase, cytoplasmic: GOT1, GOT1L1; aspartate aminotransferase, mitochondrial: GOT2.
- 2-Oxoglutarate => Succinyl-CoA. 2-Oxoglutarate + CoA + NAD+ <=> Succinyl-CoA + CO2 + NADH + H+ (R08549, EC 1.2.1.105). Catalysed by 2-oxoglutarate dehydrogenase E1 component: OGDHL (116460917), OGDH (116812481); dihydrolipoyl dehydrogenase: DLD (116814237); 2-oxoglutarate dehydrogenase E2 component (dihydrolipoamide succinyltransferase): 116469879, DLST (116484543).
- 2-Oxoadipate => Glutaryl-CoA. 2-Oxoadipate + CoA + NAD+ <=> Glutaryl-CoA + CO2 + NADH + H+ (R01933, EC 1.2.1.-). Catalysed by dihydrolipoyl dehydrogenase: DLD; 2-oxoglutarate dehydrogenase E2 component (dihydrolipoamide succinyltransferase): 116469879, DLST; 2-oxoadipate dehydrogenase E1 component: DHTKD1 (116473730).
- 2-Oxoadipate <=> L-2-Aminoadipate. L-2-Aminoadipate + 2-Oxoglutarate <=> 2-Oxoadipate + L-Glutamate (R01939, EC 2.6.1.39). Catalysed by kynurenine/2-aminoadipate aminotransferase: AADAT (116466017).
- Pyruvate => Acetyl-CoA. Pyruvate + CoA + NAD+ <=> Acetyl-CoA + CO2 + NADH + H+ (R00209, EC 1.2.1.104). Catalysed by pyruvate dehydrogenase E1 component subunit alpha: PDHA2 (116457605), PDHA1 (116812281); pyruvate dehydrogenase E1 component subunit beta: PDHB (116469174); dihydrolipoyl dehydrogenase: DLD; pyruvate dehydrogenase E2 component (dihydrolipoyllysine-residue acetyltransferase): DLAT (116476935), 116813255.
- 3-Methyl-2-oxobutanoic acid => 2-Methylpropanoyl-CoA. 3-Methyl-2-oxobutanoic acid + CoA + NAD+ <=> 2-Methylpropanoyl-CoA + CO2 + NADH + H+ (R01210, EC 1.2.1.25). Catalysed by 2-oxoisovalerate dehydrogenase E1 component subunit alpha: BCKDHA (116480645); 2-oxoisovalerate dehydrogenase E1 component subunit beta: BCKDHB (116468630); dihydrolipoyl dehydrogenase: DLD; 2-oxoisovalerate dehydrogenase E2 component (dihydrolipoyl transacylase): DBT (116469715).
- 2-Oxobutanoate <=> (S)-2-Aminobutanoate. (S)-2-Aminobutanoate + 2-Oxoglutarate <=> 2-Oxobutanoate + L-Glutamate (R10991, EC 2.6.1.42). Catalysed by branched-chain amino acid aminotransferase: BCAT1, BCAT2.
- 2-Oxobutanoate <=> (S)-2-Aminobutanoate. L-Alanine + 2-Oxobutanoate <=> Pyruvate + (S)-2-Aminobutanoate (R10992, EC 2.6.1.44). Catalysed by alanine-glyoxylate transaminase / (R)-3-amino-2-methylpropionate-pyruvate transaminase: AGXT2 (116456813).
- (S)-3-Methyl-2-oxopentanoic acid => (S)-2-Methylbutanoyl-CoA. (S)-3-Methyl-2-oxopentanoic acid + CoA + NAD+ <=> (S)-2-Methylbutanoyl-CoA + CO2 + NADH + H+ (R03171, EC 1.2.1.25). Catalysed by 2-oxoisovalerate dehydrogenase E1 component subunit alpha: BCKDHA; 2-oxoisovalerate dehydrogenase E1 component subunit beta: BCKDHB; dihydrolipoyl dehydrogenase: DLD; 2-oxoisovalerate dehydrogenase E2 component (dihydrolipoyl transacylase): DBT.
- Oxaloacetate <=> L-Aspartate. L-Aspartate + 2-Oxoglutarate <=> Oxaloacetate + L-Glutamate (R00355, EC 2.6.1.1). Catalysed by aspartate aminotransferase, cytoplasmic: GOT1, GOT1L1; aspartate aminotransferase, mitochondrial: GOT2.
- 4-Methyl-2-oxopentanoate <=> L-Leucine. L-Leucine + 2-Oxoglutarate <=> 4-Methyl-2-oxopentanoate + L-Glutamate (R01090, EC 2.6.1.42). Catalysed by branched-chain amino acid aminotransferase: BCAT1, BCAT2.
- 4-Methyl-2-oxopentanoate => 3-Methylbutanoyl-CoA. 4-Methyl-2-oxopentanoate + CoA + NAD+ <=> 3-Methylbutanoyl-CoA + CO2 + NADH + H+ (R01651, EC 1.2.1.25). Catalysed by 2-oxoisovalerate dehydrogenase E1 component subunit alpha: BCKDHA; 2-oxoisovalerate dehydrogenase E1 component subunit beta: BCKDHB; dihydrolipoyl dehydrogenase: DLD; 2-oxoisovalerate dehydrogenase E2 component (dihydrolipoyl transacylase): DBT.
- L-Alanine <=> Pyruvate. L-Alanine + Glyoxylate <=> Pyruvate + Glycine (R00369, EC 2.6.1.44). Catalysed by alanine-glyoxylate transaminase / (R)-3-amino-2-methylpropionate-pyruvate transaminase: AGXT2; alanine-glyoxylate transaminase / serine-glyoxylate transaminase / serine-pyruvate transaminase: AGXT (116809420).
- Links 2-Oxo-5-methylthiopentanoic acid and Homomethionine. 2-Oxo-5-methylthiopentanoic acid + L-Amino acid <=> Homomethionine + 2-Oxo acid (R08622, EC 2.6.1.-). Catalysed by branched-chain amino acid aminotransferase: BCAT1, BCAT2.
- Links 2-Oxo-6-methylthiohexanoic acid and Dihomomethionine. 2-Oxo-6-methylthiohexanoic acid + L-Amino acid <=> Dihomomethionine + 2-Oxo acid (R08626, EC 2.6.1.-). Catalysed by branched-chain amino acid aminotransferase: BCAT1, BCAT2.

Name of this pathway: 2-Oxocarboxylic acid metabolism - Hylobates moloch (silvery gibbon)
KEGG pathway hmh01210
Class: Pathway map

Modules complete in this genome
- Lysine degradation, lysine => saccharopine => acetoacetyl-CoA (M00032)
- Citrate cycle, first carbon oxidation, oxaloacetate => 2-oxoglutarate (M00010)
- Citrate cycle, second carbon oxidation, 2-oxoglutarate => oxaloacetate (M00011)
- Pyruvate oxidation, pyruvate => acetyl-CoA (M00307)
